# De Novo Triacylglycerol Biosynthesis TG(18:1(11Z)/18:4(6Z,9Z,12Z,15Z)/20:5(5Z,8Z,11Z,14Z,17Z)) (SMP0022062, PW022937)

Organism: Homo sapiens
Category: Metabolic

## Description
A triglyceride (TG, triacylglycerol, TAG, or triacylglyceride) is an ester derived from glycerol and three fatty acids. Triglycerides are the main constituents of body fat in humans and other animals, as well as vegetable fat. They are also present in the blood to enable the bidirectional transference of adipose fat and blood glucose from the liver, and are a major component of human skin oils. (Wikipedia) De novo biosynthesis of triglycerides is also known as the phosphatidic acid pathway, and it is mainly associated with the liver and adipose tissue. All membrane-localized enzymes are coloured dark green in the image. First, dihydroxyacetone phosphate (or glycerone phosphate) from glycolysis is used by the cytosolic enzyme glycerol-3-phosphate dehydrogenase [NAD(+)] to synthesize sn-glycerol 3-phosphate. Second, the mitochondrial outer membrane enzyme glycerol-3-phosphate acyltransferase esterifies an acyl-group to the sn-1 position of sn-glycerol 3-phosphate to form 1-acyl-sn-glycerol 3-phosphate (lysophosphatidic acid or LPA). The next three steps are localized to the endoplasmic reticulum membrane. The enzyme 1-acyl-sn-glycerol-3-phosphate acyltransferase converts LPA into phosphatidic acid (1,2-diacyl-sn-glycerol 3-phosphate) by esterifying an acyl-group to the sn-2 position of the glycerol backbone. Next, magnesium-dependent phosphatidate phosphatase catalyzes the conversion of phosphatidic acid into diacylglycerol. Last, the enzyme diacylglycerol O-acyltransferase synthesizes triacylglycerol from diacylglycerol and a fatty acyl-CoA.

## Reactions and transport
1. NADH + Dihydroxyacetone phosphate + Hydrogen Ion => NAD + Glycerol 3-phosphate; catalyst: Glycerol-3-phosphate dehydrogenase [NAD(+)], cytoplasmic (GPD1)
2. Glycerol 3-phosphate + cis-Vaccenoyl-CoA => Coenzyme A + LPA(18:1(11Z)/0:0); catalyst: Glycerol-3-phosphate acyltransferase 1, mitochondrial (GPAM)
3. Stearidonoyl-CoA + LPA(18:1(11Z)/0:0) => Coenzyme A + PA(18:1(11Z)/18:4(6Z,9Z,12Z,15Z)); catalyst: 1-acyl-sn-glycerol-3-phosphate acyltransferase alpha (AGPAT1)
4. Water + PA(18:1(11Z)/18:4(6Z,9Z,12Z,15Z)) => DG(18:1(11Z)/18:4(6Z,9Z,12Z,15Z)/0:0) + Phosphate; catalyst: Phosphatidate phosphatase LPIN1 (LPIN1)
5. DG(18:1(11Z)/18:4(6Z,9Z,12Z,15Z)/0:0) + Eicosapentaenoyl-CoA => Coenzyme A + TG(18:1(11Z)/18:4(6Z,9Z,12Z,15Z)/20:5(5Z,8Z,11Z,14Z,17Z)); catalyst: Diacylglycerol O-acyltransferase 1 (DGAT1)

## Linked pathways
Glycolysis via Dihydroxyacetone phosphate

## Proteins
Glycerol-3-phosphate acyltransferase 1, mitochondrial (GPAM, Q9HCL2); Glycerol-3-phosphate dehydrogenase [NAD(+)], cytoplasmic (GPD1, P21695); 1-acyl-sn-glycerol-3-phosphate acyltransferase alpha (AGPAT1, Q99943); Diacylglycerol O-acyltransferase 1 (DGAT1, O75907); Phosphatidate phosphatase LPIN1 (LPIN1, Q14693)

## Metabolites
Coenzyme A; DG(18:1(11Z)/18:4(6Z,9Z,12Z,15Z)/0:0); Dihydroxyacetone phosphate; Eicosapentaenoyl-CoA; Glycerol 3-phosphate; Hydrogen Ion; LPA(18:1(11Z)/0:0); NAD; NADH; PA(18:1(11Z)/18:4(6Z,9Z,12Z,15Z)); Phosphate; Stearidonoyl-CoA; TG(18:1(11Z)/18:4(6Z,9Z,12Z,15Z)/20:5(5Z,8Z,11Z,14Z,17Z)); Water; cis-Vaccenoyl-CoA

## References
PMID 18238778, PMID 21873652, PMID 16214399, PMID 8944226, PMID 24549054, PMID 7772607, PMID 14702039, PMID 17974005